Fatty acid oxidation in Carnobacterium maltaromaticum
Subsystem of Carnobacterium_maltaromaticum_A40_bc84_testmultiplegenomes (TheMEMOLab/SalmonMicrobialGenomeAtlas_SMGA), a genome-scale metabolic model of Carnobacterium maltaromaticum. It holds 13 reactions and 9 genes.

1. acetyl-CoA C-acyltransferase (butanoyl-CoA) (r), EC 2.3.1.16, 2.3.1.9
   Acetyl-CoA + Butanoyl-CoA ⇌ 3-Oxohexanoyl-CoA + CoA  (cytosol)
   Genes: Carnobacterium_maltaromaticum_A40_bc84__testmultiplegenomes.RAST.CDS.3642 or Carnobacterium_maltaromaticum_A40_bc84__testmultiplegenomes.RAST.CDS.3642

2. acetyl-CoA C-acyltransferase (hexanoyl-CoA) (r), EC 2.3.1.9
   Acetyl-CoA + Hexanoyl-CoA (n-C6:0CoA) ⇌ 3-Oxooctanoyl-CoA + CoA  (cytosol)
   Genes: Carnobacterium_maltaromaticum_A40_bc84__testmultiplegenomes.RAST.CDS.3642

3. acetyl-CoA C-acyltransferase (octanoyl-CoA) (r), EC 2.3.1.16, 2.3.1.9
   Acetyl-CoA + Octanoyl-CoA (n-C8:0CoA) ⇌ 3-Oxodecanoyl-CoA + CoA  (cytosol)
   Genes: Carnobacterium_maltaromaticum_A40_bc84__testmultiplegenomes.RAST.CDS.3642 or Carnobacterium_maltaromaticum_A40_bc84__testmultiplegenomes.RAST.CDS.3642

4. acetyl-CoA C-acyltransferase (decanoyl-CoA) (r), EC 2.3.1.9
   Acetyl-CoA + Decanoyl-CoA (n-C10:0CoA) ⇌ 3-Oxododecanoyl-CoA + CoA  (cytosol)
   Genes: Carnobacterium_maltaromaticum_A40_bc84__testmultiplegenomes.RAST.CDS.3642 or Carnobacterium_maltaromaticum_A40_bc84__testmultiplegenomes.RAST.CDS.3642

5. acetyl-CoA C-acyltransferase (dodecanoyl-CoA) (r), EC 2.3.1.16, 2.3.1.9
   Acetyl-CoA + Dodecanoyl-CoA (n-C12:0CoA) ⇌ 3-Oxotetradecanoyl-CoA + CoA  (cytosol)
   Genes: Carnobacterium_maltaromaticum_A40_bc84__testmultiplegenomes.RAST.CDS.3642 or Carnobacterium_maltaromaticum_A40_bc84__testmultiplegenomes.RAST.CDS.3642

6. acetyl-CoA C-acyltransferase (tetradecanoyl-CoA) (r), EC 2.3.1.155, 2.3.1.16, 2.3.1.9
   Acetyl-CoA + Tetradecanoyl-CoA (n-C14:0CoA) ⇌ 3-oxopalmitoyl-CoA(4-) + CoA  (cytosol)
   Genes: Carnobacterium_maltaromaticum_A40_bc84__testmultiplegenomes.RAST.CDS.3642

7. Acetyl Coenzyme A Carboxylase, EC 6.4.1.2
   Acetyl-CoA + ATP + Bicarbonate → ADP + H+ + Malonyl-CoA + phosphate  (cytosol)
   Genes: Carnobacterium_maltaromaticum_A40_bc84__testmultiplegenomes.RAST.CDS.2302 or Carnobacterium_maltaromaticum_A40_bc84__testmultiplegenomes.RAST.CDS.2303

8. Malonyl Coenzyme A-Acp Transacylase, EC 2.3.1.-, 2.3.1.0, 2.3.1.39
   acyl carrier protein + Malonyl-CoA ⇌ CoA + Malonyl-[acyl-carrier protein]  (cytosol)
   Genes: (Carnobacterium_maltaromaticum_A40_bc84__testmultiplegenomes.RAST.CDS.1703 or Carnobacterium_maltaromaticum_A40_bc84__testmultiplegenomes.RAST.CDS.2314) or (Carnobacterium_maltaromaticum_A40_bc84__testmultiplegenomes.RAST.CDS.2312 or Carnobacterium_maltaromaticum_A40_bc84__testmultiplegenomes.RAST.CDS.2310 or Carnobacterium_maltaromaticum_A40_bc84__testmultiplegenomes.RAST.CDS.2311)

9. Fatty-Acyl-Acp Hydrolase
   Dodecanoyl-ACP (n-C12:0ACP) + H2O ⇌ acyl carrier protein + laurate + H+  (cytosol)
   Genes: Carnobacterium_maltaromaticum_A40_bc84__testmultiplegenomes.RAST.CDS.591

10. Acetyl Coenzyme A Acp Transacylase, EC 2.3.1.-, 2.3.1.179, 2.3.1.180
   acyl carrier protein + Acetyl-CoA ⇌ Acetyl-ACP + CoA  (cytosol)
   Genes: Carnobacterium_maltaromaticum_A40_bc84__testmultiplegenomes.RAST.CDS.2314 or Carnobacterium_maltaromaticum_A40_bc84__testmultiplegenomes.RAST.CDS.1703

11. Fatty-Acyl-Acp Hydrolase
   H2O + Palmitoyl-ACP (n-C16:0ACP) ⇌ acyl carrier protein + H+ + Hexadecanoate (n-C16:0)  (cytosol)
   Genes: Carnobacterium_maltaromaticum_A40_bc84__testmultiplegenomes.RAST.CDS.591

12. fatty-acyl-ACP hydrolase
   Decanoyl-ACP (n-C10:0ACP) + H2O ⇌ acyl carrier protein + caprate + H+  (cytosol)
   Genes: Carnobacterium_maltaromaticum_A40_bc84__testmultiplegenomes.RAST.CDS.591

13. fatty-acyl-ACP hydrolase, EC 3.1.2.21
   H2O + Octanoyl-ACP (n-C8:0ACP) → acyl carrier protein + H+ + octanoate (n-C8:0)  (cytosol)
   Genes: Carnobacterium_maltaromaticum_A40_bc84__testmultiplegenomes.RAST.CDS.591